AGORA2 Staphylococcus aureus subsp aureus LGA251: Glycine, serine, alanine, and threonine metabolism
Organism: Staphylococcus aureus subsp aureus LGA251
23 reactions and 24 genes.

reaction | equation | compartment | EC | gene rule | PMID
aspartate kinase, irreversible | L-aspartate + ATP → 4-Phospho-L-aspartate + ADP | cytosol | - | 985006.4.1242.peg or 985006.4.1317.peg | -
aspartate-semialdehyde dehydrogenase | L-Aspartate 4-semialdehyde + NADP+ + phosphate ⇌ 4-Phospho-L-aspartate + H+ + NADPH | cytosol | 1.2.1.11 | 985006.4.1318_2.peg | -
choline dehydrogenase | Choline + NAD+ → betaine aldehyde + H+ + NADH | cytosol | 1.1.1.-, 1.1.1.1 | SARLGA251_RS13215 | -
betaine-aldehyde dehydrogenase | betaine aldehyde + H2O + NAD+ → glycine betaine + 2 H+ + NADH | cytosol | 1.2.1.8 | SARLGA251_RS13220 | -
betaine-aldehyde dehydrogenase | betaine aldehyde + H2O + NADP+ → glycine betaine + 2 H+ + NADPH | cytosol | 1.2.1.8 | SARLGA251_RS13220 | -
glycerate dehydrogenase | H+ + 3-hydroxypyruvate + NADH ⇌ D-glycerate + NAD+ | cytosol | 1.1.1.29 | SARLGA251_RS04595 or SARLGA251_RS11555 | -
Glycerate dehydrogenase (NADP) | H+ + 3-hydroxypyruvate + NADPH ⇌ D-glycerate + NADP+ | cytosol | 1.1.1.79, 1.1.1.81 | SARLGA251_RS04595 or SARLGA251_RS11555 | -
homoserine dehydrogenase (NADH) | L-homoserine + NAD+ ⇌ L-Aspartate 4-semialdehyde + H+ + NADH | cytosol | 1.1.1.3 | 985006.4.1243.peg | -
homoserine dehydrogenase (NADPH) | L-homoserine + NADP+ ⇌ L-Aspartate 4-semialdehyde + H+ + NADPH | cytosol | 1.1.1.3 | 985006.4.1243.peg | -
homoserine kinase | ATP + L-homoserine → ADP + H+ + O-phosphonato-L-homoserine(2-) | cytosol | 2.7.1.39 | 985006.4.1245_6.peg | -
Threonine Synthase | H2O + O-phosphonato-L-homoserine(2-) → phosphate + L-threonine | cytosol | 4.2.3.1 | 985006.4.1244.peg | -
Threonine aldolase | L-threonine → Acetaldehyde + Glycine | cytosol | - | 985006.4.1235.peg | -
5-aminolevulinate synthase | Glycine + H+ + Succinyl-CoA → 5-Amino-4-oxopentanoate + CO2 + CoA | cytosol | 2.3.1.37 | SARLGA251_RS10065 | -
glycine-cleavage complex | Glycine + H+ + Lipoylprotein → S-Aminomethyldihydrolipoylprotein + CO2 | cytosol | 1.4.4.2 | SARLGA251_RS07770 or SARLGA251_RS07775 | -
glycine cleavage complex | S-Aminomethyldihydrolipoylprotein + 5,6,7,8-Tetrahydrofolate → Dihydrolipolprotein + 5,10-Methylenetetrahydrofolate + Ammonium | cytosol | 2.1.2.10 | SARLGA251_RS04025 and SARLGA251_RS07780 | -
glycine-cleavage complex | Dihydrolipolprotein + NAD+ → H+ + Lipoylprotein + NADH | cytosol | 1.8.1.4 | (unknown gene and SARLGA251_RS04025) or (SARLGA251_RS07770 and SARLGA251_RS07775 and SARLGA251_RS04025) | -
Glycine Hydroxymethyltransferase, Reversible | L-serine + 5,6,7,8-Tetrahydrofolate ⇌ Glycine + H2O + 5,10-Methylenetetrahydrofolate | cytosol | 2.1.2.1 | 985006.4.1932.peg | -
glycine C-acetyltransferase irreversible | Acetyl-CoA + Glycine → L-2-amino-3-oxobutanoic acid + CoA | cytosol | - | 985006.4.490_4.peg | -
L-threonine dehydrogenase | NAD+ + L-threonine → L-2-amino-3-oxobutanoic acid + H+ + NADH | cytosol | 1.1.1.103 | 985006.4.493.peg | -
L-Threonine Deaminase | L-threonine → 2-Oxobutanoate + Ammonium | cytosol | 4.3.1.19 | 985006.4.1361_2.peg or 985006.4.1881_3.peg | -
3-Phospho-D-glycerateNAD+ 2-oxidoreductase | 3-Phospho-D-glycerate + NAD+ ⇌ 3-phosphonatooxypyruvate(3-) + H+ + NADH | cytosol | 1.1.1.95 | 985006.4.1629.peg | -
Phosphoserine Transaminase | 3-phosphonatooxypyruvate(3-) + L-glutamate → 2-Oxoglutarate + O-Phospho-L-serine | cytosol | 2.6.1.52 | 985006.4.1628_3.peg | -
Phosphoserine Phosphatase (L-Serine) | H2O + O-Phospho-L-serine → phosphate + L-serine | cytosol | 3.1.3.3 | 985006.4.1630_4.peg | -

Genes: SARLGA251_RS10065, 985006.4.1318_2.peg, 985006.4.1242.peg, 985006.4.1317.peg, SARLGA251_RS13220, SARLGA251_RS13215, SARLGA251_RS07770, SARLGA251_RS07775, SARLGA251_RS04025, SARLGA251_RS07780, 985006.4.1932.peg, 985006.4.490_4.peg, SARLGA251_RS04595, SARLGA251_RS11555, 985006.4.1243.peg, 985006.4.1245_6.peg, 985006.4.1629.peg, 985006.4.1628_3.peg, 985006.4.1630_4.peg, 985006.4.1235.peg, 985006.4.493.peg, 985006.4.1361_2.peg, 985006.4.1881_3.peg, 985006.4.1244.peg